Tetrahydrobiopterin metabolism in Plesiomonas shigelloides 302-73
Subsystem of AGORA 1.03 Plesiomonas shigelloides 302-73, a genome-scale metabolic model of Plesiomonas shigelloides 302-73. It holds 4 reactions and 3 genes.

1. GTP Cyclohydrolase I, EC 3.5.4.16
   GTP + H2O -> 7,8-dihydroneopterin 3-triphosphate(4-) + Formate + H+  (cytosol)
   Genes: 1315976.3.peg.81

2. Tetrahydrobiopterin-4A-Carbinolamine Dehydratase
   4a-hydroxytetrahydrobiopterin -> 6,7-dihydrobiopterin + H2O  (cytosol)
   Genes: g.31988.CDS.730

3. 6, 7-Dihydropteridine Reductase, EC 1.5.1.34
   6,7-dihydrobiopterin + H+ + NADH -> NAD+ + 5,6,7,8-tetrahydrobiopterin  (cytosol)
   Genes: g.31988.CDS.720

4. NADPH:6, 7-Dihydropteridine Oxidoreductase Ec:1.5.1.34
   6,7-dihydrobiopterin + H+ + NADPH -> NADP+ + 5,6,7,8-tetrahydrobiopterin  (cytosol)
   Genes: g.31988.CDS.720